Organism: Bos taurus
Category: Metabolic

## Summary
A triglyceride (TG, triacylglycerol, TAG, or triacylglyceride) is an ester derived from glycerol and three fatty acids. Triglycerides are the main constituents of body fat in humans and other animals, as well as vegetable fat. They are also present in the blood to enable the bidirectional transference of adipose fat and blood glucose from the liver, and are a major component of human skin oils (Wikipedia). De novo biosynthesis of triglycerides is also known as the phosphatidic acid pathway, and it is mainly associated with the liver and adipose tissue. All membrane-localized enzymes are coloured dark green in the image. First, dihydroxyacetone phosphate (or glycerone phosphate) from glycolysis is used by the cytosolic enzyme glycerol-3-phosphate dehydrogenase [NAD(+)] to synthesize sn-glycerol 3-phosphate. Second, the mitochondrial outer membrane enzyme glycerol-3-phosphate acyltransferase esterifies an acyl-group to the sn-1 position of sn-glycerol 3-phosphate to form 1-acyl-sn-glycerol 3-phosphate (lysophosphatidic acid or LPA). The next three steps are localized to the endoplasmic reticulum membrane. The enzyme 1-acyl-sn-glycerol-3-phosphate acyltransferase converts LPA into phosphatidic acid (1,2-diacyl-sn-glycerol 3-phosphate) by esterifying an acyl-group to the sn-2 position of the glycerol backbone. Next, magnesium-dependent phosphatidate phosphatase catalyzes the conversion of phosphatidic acid into diacylglycerol. Last, the enzyme diacylglycerol O-acyltransferase synthesizes triacylglycerol from diacylglycerol and a fatty acyl-CoA.

## Proteins
Glycerol-3-phosphate dehydrogenase [NAD(+)], cytoplasmic (GPD1, Q5EA88); Dihydroxyacetone phosphate acyltransferase (GNPAT, A4IF87); Lipin 1 (LPIN1, E1BPE8); Diacylglycerol O-acyltransferase 1 (DGAT1, Q8MK44); 1-acyl-sn-glycerol-3-phosphate acyltransferase alpha (AGPAT1, Q95JH2)

## Metabolites
Coenzyme A; DG(21:0/13:0/0:0); Dihydroxyacetone phosphate; Glycerol 3-phosphate; Heneicosanoyl-CoA; Hydrogen Ion; LPA(21:0/0:0); NAD; NADH; PA(21:0/13:0); Phosphate; Stearoyl-CoA; TG(21:0/13:0/18:0); Tridecanoyl-CoA; Water

## Reactions and transport
1. NADH + Dihydroxyacetone phosphate + Hydrogen Ion => NAD + Glycerol 3-phosphate; catalysed by Glycerol-3-phosphate dehydrogenase [NAD(+)], cytoplasmic (GPD1)
2. Heneicosanoyl-CoA + Glycerol 3-phosphate => Coenzyme A + LPA(21:0/0:0); catalysed by Dihydroxyacetone phosphate acyltransferase (GNPAT)
3. Transport: LPA(21:0/0:0) [Mitochondrial Outer Membrane] => LPA(21:0/0:0) [Endoplasmic Reticulum Membrane]
4. LPA(21:0/0:0) + Tridecanoyl-CoA => Coenzyme A + PA(21:0/13:0); catalysed by 1-acyl-sn-glycerol-3-phosphate acyltransferase alpha (AGPAT1)
5. Water + PA(21:0/13:0) => Phosphate + DG(21:0/13:0/0:0); catalysed by Lipin 1 (LPIN1)
6. Stearoyl-CoA + DG(21:0/13:0/0:0) => Coenzyme A + TG(21:0/13:0/18:0); catalysed by Diacylglycerol O-acyltransferase 1 (DGAT1)

## Linked pathways
Glycolysis via Dihydroxyacetone phosphate

Pathway: De Novo Triacylglycerol Biosynthesis TG(21:0/13:0/18:0) (SMP0108341, PW109383)